iMF217_v2 (mfondi/CDKL5_recombinant_production): Valine, leucine and isoleucine degradation
Organism: an organism or community that the file does not name
22 reactions and 22 genes.
The model file names no subsystems; reactions are grouped by the subsystem or pathway that their identifiers have in BiGG, VMH, KEGG or MetaCyc, so a group may be only a fragment of its pathway.

reaction | equation | compartment | EC | gene rule | PMID
L-Isoleucine:2-oxoglutarate aminotransferase | 2-Oxoglutarate + L-Isoleucine ⇌ L-Glutamate + 3MOP | cytosol | 2.6.1.42 | PSHA_RS06260 | -
L-Leucine:2-oxoglutarate aminotransferase | 2-Oxoglutarate + L-Leucine ⇌ L-Glutamate + 4MOP | cytosol | 2.6.1.42, 2.6.1.6, 2.6.1.67 | PSHA_RS06260 | -
L-Valine:2-oxoglutarate aminotransferase | 2-Oxoglutarate + L-Valine ⇌ L-Glutamate + 3-Methyl-2-oxobutanoate | cytosol | 2.6.1.42, 2.6.1.6 | PSHA_RS06260 | -
rxn07430 | TPP + H+ + 3-Methyl-2-oxobutanoate → CO2 + 2-Methyl-1-hydroxypropyl-TPP | cytosol | 1.2.4.4 | PSHA_RS08005 and PSHA_RS08000 | -
rxn07431 | Lipoamide + 2-Methyl-1-hydroxypropyl-TPP ⇌ TPP + S-(2-Methylpropionyl)-dihydrolipoamide | cytosol | 1.2.4.4 | PSHA_RS08005 and PSHA_RS08000 | -
rxn07435 | Lipoamide + 2-Methyl-1-hydroxybutyl-TPP ⇌ TPP + S-(2-Methylbutanoyl)-dihydrolipoamide-E | cytosol | 1.2.4.4 | PSHA_RS08005 and PSHA_RS08000 | -
rxn07434 | TPP + H+ + 3MOP → CO2 + 2-Methyl-1-hydroxybutyl-TPP | cytosol | 1.2.4.4 | PSHA_RS08005 and PSHA_RS08000 | -
rxn07432 | TPP + H+ + 4MOP → CO2 + 3-Methyl-1-hydroxybutyl-TPP | cytosol | 1.2.4.4 | PSHA_RS08005 and PSHA_RS08000 | -
rxn07433 | Lipoamide + 3-Methyl-1-hydroxybutyl-TPP ⇌ TPP + S-(3-Methylbutanoyl)-dihydrolipoamide-E | cytosol | 1.2.4.4 | PSHA_RS08005 and PSHA_RS08000 | -
3-methylbutanoyl-CoA:enzyme N6-(dihydrolipoyl)lysine | Dihydrolipoamide + Isovaleryl-CoA ⇌ CoA + S-(3-Methylbutanoyl)-dihydrolipoamide-E | cytosol | 2.3.1.168 | PSHA_RS07995 | -
(S)-2-methylbutanoyl-CoA:enzyme N6-(dihydrolipoyl)lysine | Dihydrolipoamide + 2-Methylbutyryl-CoA ⇌ CoA + S-(2-Methylbutanoyl)-dihydrolipoamide-E | cytosol | 2.3.1.168 | PSHA_RS07995 | -
2-methylpropanoyl-CoA:enzyme N6-(dihydrolipoyl)lysine | Dihydrolipoamide + Isobutyryl-CoA ⇌ CoA + S-(2-Methylpropionyl)-dihydrolipoamide | cytosol | 2.3.1.168 | PSHA_RS07995 | -
L-Valine:NAD+ oxidoreductase(deaminating) | H2O + NAD + L-Valine ⇌ NADH + NH3 + H+ + 3-Methyl-2-oxobutanoate | cytosol | 1.4.1.-, 1.4.1.23, 1.4.1.9 | PSHA_RS05790 | -
L-leucine:NAD+ oxidoreductase(deaminating) | H2O + NAD + L-Leucine ⇌ NADH + NH3 + H+ + 4MOP | cytosol | 1.4.1.9 | PSHA_RS05790 | -
(S)-3-Hydroxyisobutyryl-CoA hydro-lyase | H2O + Methacrylyl-CoA ⇌ (S)-3-Hydroxyisobutyryl-CoA | cytosol | 4.2.1.17 | (PSHA_RS03500 and PSHA_RS04410 and PSHA_RS07180 and PSHA_RS04420) or (PSHA_RS00055 and PSHA_RS04715) or PSHA_RS12215 | -
(S)-3-Hydroxyisobutyryl-CoA hydrolase | H2O + (S)-3-Hydroxyisobutyryl-CoA → CoA + H+ + 3-Hydroxyisobutyrate | cytosol | 3.1.2.4 | PSHA_RS07175 | -
(S)-3-Hydroxy-3-methylglutaryl-CoA hydro-lyase | HMG-CoA ⇌ H2O + 3-Methylglutaconyl-CoA | cytosol | 4.2.1.18 | PSHA_RS07140 | -
3-Methylcrotonoyl-CoA:carbon-dioxide ligase (ADP-forming) | ATP + H2CO3 + Dimethylacryloyl-CoA ⇌ ADP + Phosphate + H+ + 3-Methylglutaconyl-CoA | cytosol | 6.4.1.4 | PSHA_RS07135 and PSHA_RS07145 | -
(2S,3S)-3-hydroxy-2-methylbutanoyl-CoA:NAD+ oxidoreductase | NAD + 2-methyl-3-hydroxy-butyryl-CoA ⇌ NADH + H+ + 2-Methylacetoacetyl-CoA | cytosol | 1.1.1.178, 1.1.1.35 | PSHA_RS00055 and PSHA_RS04715 and PSHA_RS01980 and PSHA_RS07180 | -
Propanoyl-CoA:acetyl-CoA C-acyltransferase | Acetyl-CoA + Propionyl-CoA ⇌ CoA + 2-Methylacetoacetyl-CoA | cytosol | 2.3.1.16, 2.3.1.9 | PSHA_RS00050 or PSHA_RS07160 or (PSHA_RS04435 and PSHA_RS10500) | -
3-Methylbutanoyl-CoA:(acceptor) 2,3-oxidoreductase | FAD + Isovaleryl-CoA ⇌ FADH2 + Dimethylacryloyl-CoA | cytosol | 1.3.8.4, 1.3.99.10, 1.3.99.3 | PSHA_RS07150 | -
(2S,3S)-3-Hydroxy-2-methylbutanoyl-CoA hydro-liase | 2-methyl-3-hydroxy-butyryl-CoA ⇌ H2O + Tiglyl-CoA | cytosol | 4.2.1.17 | (PSHA_RS03500 and PSHA_RS04410 and PSHA_RS07180 and PSHA_RS04420) or (PSHA_RS00055 and PSHA_RS04715) or PSHA_RS12215 | -